Cardiolipin Biosynthesis CL(13:0/15:0/a-17:0/19:0) (SMP0666762)

Organism: Rattus norvegicus
Category: Metabolite Pathway / Metabolic
Propagated by homology from SMP0226048

Summary:
Cardiolipin (CL) is an important component of the inner mitochondrial membrane where it constitutes about 20% of the total lipid composition. It is essential for the optimal function of numerous enzymes that are involved in mitochondrial energy metabolism (Wikipedia). Cardiolipin biosynthesis occurs mainly in the mitochondria, but there also exists an alternative synthesis route for CDP-diacylglycerol that takes place in the endoplasmic reticulum. This second route may supplement this pathway. All membrane-localized enzymes are coloured dark green in the image. First, dihydroxyacetone phosphate (or glycerone phosphate) from glycolysis is used by the cytosolic enzyme glycerol-3-phosphate dehydrogenase [NAD(+)] to synthesize sn-glycerol 3-phosphate. Second, the mitochondrial outer membrane enzyme glycerol-3-phosphate acyltransferase esterifies an acyl-group to the sn-1 position of sn-glycerol 3-phosphate to form 1-acyl-sn-glycerol 3-phosphate (lysophosphatidic acid or LPA). Third, the enzyme 1-acyl-sn-glycerol-3-phosphate acyltransferase converts LPA into phosphatidic acid (PA or 1,2-diacyl-sn-glycerol 3-phosphate) by esterifying an acyl-group to the sn-2 position of the glycerol backbone. PA is then transferred to the inner mitochondrial membrane to continue cardiolipin synthesis. Fourth, magnesium-dependent phosphatidate cytidylyltransferase catalyzes the conversion of PA into CDP-diacylglycerol. Fifth, CDP-diacylglycerol--glycerol-3-phosphate 3-phosphatidyltransferase synthesizes phosphatidylglycerophosphate (PGP). Sixth, phosphatidylglycerophosphatase and protein-tyrosine phosphatase dephosphorylates PGP to form phosphatidylglycerol (PG). Last, cardiolipin synthase catalyzes the synthesis of cardiolipin by transferring a phosphatidyl group from a second CDP-diacylglycerol to PG. It requires a divalent metal cation cofactor.

References:
PMID 15057822, PMID 22673903, PMID 15489334, PMID 15632090